TRANSPORT, EXTRACELLULAR in an organism or community that the file does not name (part 4 of 6)
Subsystem of reduced_model_S39 (LewisLabUCSD/iCHO3K), a genome-scale metabolic model of an organism or community that the file does not name. It holds 864 reactions and 198 genes.

reaction | equation | compartment | EC | gene rule | PMID
r1846: Y+LAT2 Utilized transport | l-leucine [cytosol] + sodium [extracellular space] + l-asparagine [extracellular space] → l-asparagine [cytosol] + l-leucine [extracellular space] + sodium [cytosol] | several | - | Slc7a6 and Slc3a2 | -
r1832: Y+LAT2 Utilized transport | l-asparagine [cytosol] + sodium [extracellular space] + l-proline [extracellular space] → l-proline [cytosol] + sodium [cytosol] + l-asparagine [extracellular space] | several | - | Slc7a6 and Slc3a2 | -
r1847: Y+LAT2 Utilized transport | l-proline [cytosol] + sodium [extracellular space] + l-asparagine [extracellular space] → l-asparagine [cytosol] + sodium [cytosol] + l-proline [extracellular space] | several | - | Slc7a6 and Slc3a2 | -
r1863: Y+LAT2 Utilized transport | l-asparagine [cytosol] + sodium [extracellular space] + l-valine [extracellular space] → l-valine [cytosol] + sodium [cytosol] + l-asparagine [extracellular space] | several | - | Slc7a6 and Slc3a2 | -
r1848: Y+LAT2 Utilized transport | l-valine [cytosol] + sodium [extracellular space] + l-asparagine [extracellular space] → l-asparagine [cytosol] + sodium [cytosol] + l-valine [extracellular space] | several | - | Slc7a6 and Slc3a2 | -
r1893: Y+LAT2 Utilized transport | l-asparagine [cytosol] + sodium [extracellular space] + l-homoserine [extracellular space] → l-homoserine [cytosol] + sodium [cytosol] + l-asparagine [extracellular space] | several | - | Slc7a6 and Slc3a2 | -
r1850: Y+LAT2 Utilized transport | l-homoserine [cytosol] + sodium [extracellular space] + l-asparagine [extracellular space] → l-asparagine [cytosol] + sodium [cytosol] + l-homoserine [extracellular space] | several | - | Slc7a6 and Slc3a2 | -
r1908: Y+LAT2 Utilized transport | l-asparagine [cytosol] + sodium [extracellular space] + l-isoleucine [extracellular space] → l-isoleucine [cytosol] + sodium [cytosol] + l-asparagine [extracellular space] | several | - | Slc7a6 and Slc3a2 | -
r1851: Y+LAT2 Utilized transport | l-isoleucine [cytosol] + sodium [extracellular space] + l-asparagine [extracellular space] → l-asparagine [cytosol] + sodium [cytosol] + l-isoleucine [extracellular space] | several | - | Slc7a6 and Slc3a2 | -
r2003: Amino Acid-Polyamine-Organocation (APC) TCDB:2.A.3.8.15 | l-asparagine [cytosol] + l-lysinium(1+) [extracellular space] → l-lysinium(1+) [cytosol] + l-asparagine [extracellular space] | several | - | (Slc7a6 or Slc7a9) and Slc3a2 | -
r1967: Y+LAT2 Utilized transport | l-lysinium(1+) [cytosol] + sodium [extracellular space] + l-asparagine [extracellular space] → l-asparagine [cytosol] + sodium [cytosol] + l-lysinium(1+) [extracellular space] | several | - | Slc7a6 and Slc3a2 | -
r2035: Amino Acid-Polyamine-Organocation (APC) TCDB:2.A.3.8.15 | l-asparagine [cytosol] + ornithine [extracellular space] → ornithine [cytosol] + l-asparagine [extracellular space] | several | - | (Slc7a6 or Slc7a9) and Slc3a2 | -
r1969: Y+LAT2 Utilized transport | ornithine [cytosol] + sodium [extracellular space] + l-asparagine [extracellular space] → l-asparagine [cytosol] + ornithine [extracellular space] + sodium [cytosol] | several | - | Slc7a6 and Slc3a2 | -
r2051: Amino Acid-Polyamine-Organocation (APC) TCDB:2.A.3.8.15 | l-asparagine [cytosol] + l-histidine [extracellular space] → l-histidine [cytosol] + l-asparagine [extracellular space] | several | - | (Slc7a6 or Slc7a9) and Slc3a2 | -
r1970: Y+LAT2 Utilized transport | l-histidine [cytosol] + sodium [extracellular space] + l-asparagine [extracellular space] → l-asparagine [cytosol] + sodium [cytosol] + l-histidine [extracellular space] | several | - | Slc7a6 and Slc3a2 | -
r2067: Amino Acid-Polyamine-Organocation (APC) TCDB:2.A.3.8.15 | l-asparagine [cytosol] + l-citrulline [extracellular space] → l-citrulline [cytosol] + l-asparagine [extracellular space] | several | - | (Slc7a6 or Slc7a9) and Slc3a2 | -
r1971: Y+LAT2 Utilized transport | l-citrulline [cytosol] + sodium [extracellular space] + l-asparagine [extracellular space] → l-asparagine [cytosol] + sodium [cytosol] + l-citrulline [extracellular space] | several | - | Slc7a6 and Slc3a2 | -
r1666: Y+LAT2 Utilized transport | l-citrulline [cytosol] + l-lysinium(1+) [extracellular space] ⇌ l-lysinium(1+) [cytosol] + l-citrulline [extracellular space] | several | - | Slc7a6 and Slc3a2 | -
r1671: Y+LAT2 Utilized transport | l-citrulline [cytosol] + l-histidine [extracellular space] ⇌ l-histidine [cytosol] + l-citrulline [extracellular space] | several | - | Slc7a6 and Slc3a2 | -
r2056: Amino Acid-Polyamine-Organocation (APC) TCDB:2.A.3.8.15 | glycine [cytosol] + l-citrulline [extracellular space] → l-citrulline [cytosol] + glycine [extracellular space] | several | - | (Slc7a6 or Slc7a9) and Slc3a2 | -
r1916: Y+LAT2 Utilized transport | l-citrulline [cytosol] + glycine [extracellular space] + sodium [extracellular space] → glycine [cytosol] + sodium [cytosol] + l-citrulline [extracellular space] | several | - | Slc7a6 and Slc3a2 | -
r2058: Amino Acid-Polyamine-Organocation (APC) TCDB:2.A.3.8.15 | l-glutamine [cytosol] + l-citrulline [extracellular space] → l-citrulline [cytosol] + l-glutamine [extracellular space] | several | - | (Slc7a6 or Slc7a9) and Slc3a2 | -
r1921: Y+LAT2 Utilized transport | l-citrulline [cytosol] + sodium [extracellular space] + l-alanine [extracellular space] → l-alanine [cytosol] + sodium [cytosol] + l-citrulline [extracellular space] | several | - | Slc7a6 and Slc3a2 | -
r2059: Amino Acid-Polyamine-Organocation (APC) TCDB:2.A.3.8.15 | l-serine [cytosol] + l-citrulline [extracellular space] → l-citrulline [cytosol] + l-serine [extracellular space] | several | - | (Slc7a6 or Slc7a9) and Slc3a2 | -
r1926: Y+LAT2 Utilized transport | l-citrulline [cytosol] + sodium [extracellular space] + l-glutamine [extracellular space] → l-glutamine [cytosol] + sodium [cytosol] + l-citrulline [extracellular space] | several | - | Slc7a6 and Slc3a2 | -
r2060: Amino Acid-Polyamine-Organocation (APC) TCDB:2.A.3.8.15 | l-methionine [cytosol] + l-citrulline [extracellular space] → l-citrulline [cytosol] + l-methionine [extracellular space] | several | - | (Slc7a6 or Slc7a9) and Slc3a2 | -
r1931: Y+LAT2 Utilized transport | l-citrulline [cytosol] + sodium [extracellular space] + l-serine [extracellular space] → l-serine [cytosol] + sodium [cytosol] + l-citrulline [extracellular space] | several | - | Slc7a6 and Slc3a2 | -
r2061: Amino Acid-Polyamine-Organocation (APC) TCDB:2.A.3.8.15 | l-tryptophan [cytosol] + l-citrulline [extracellular space] → l-citrulline [cytosol] + l-tryptophan [extracellular space] | several | - | (Slc7a6 or Slc7a9) and Slc3a2 | -
r1936: Y+LAT2 Utilized transport | l-citrulline [cytosol] + sodium [extracellular space] + l-methionine [extracellular space] → l-methionine [cytosol] + sodium [cytosol] + l-citrulline [extracellular space] | several | - | Slc7a6 and Slc3a2 | -
r2062: Amino Acid-Polyamine-Organocation (APC) TCDB:2.A.3.8.15 | l-phenylalanine [cytosol] + l-citrulline [extracellular space] → l-citrulline [cytosol] + l-phenylalanine [extracellular space] | several | - | (Slc7a6 or Slc7a9) and Slc3a2 | -
r1941: Y+LAT2 Utilized transport | l-citrulline [cytosol] + sodium [extracellular space] + l-tryptophan [extracellular space] → l-tryptophan [cytosol] + sodium [cytosol] + l-citrulline [extracellular space] | several | - | Slc7a6 and Slc3a2 | -
r2063: Amino Acid-Polyamine-Organocation (APC) TCDB:2.A.3.8.15 | l-tyrosine [cytosol] + l-citrulline [extracellular space] → l-citrulline [cytosol] + l-tyrosine [extracellular space] | several | - | (Slc7a6 or Slc7a9) and Slc3a2 | -
r1946: Y+LAT2 Utilized transport | l-citrulline [cytosol] + sodium [extracellular space] + l-phenylalanine [extracellular space] → l-phenylalanine [cytosol] + sodium [cytosol] + l-citrulline [extracellular space] | several | - | Slc7a6 and Slc3a2 | -
r2064: Amino Acid-Polyamine-Organocation (APC) TCDB:2.A.3.8.15 | l-cysteine [cytosol] + l-citrulline [extracellular space] → l-citrulline [cytosol] + l-cysteine [extracellular space] | several | - | (Slc7a6 or Slc7a9) and Slc3a2 | -
r1951: Y+LAT2 Utilized transport | l-citrulline [cytosol] + sodium [extracellular space] + l-tyrosine [extracellular space] → l-tyrosine [cytosol] + sodium [cytosol] + l-citrulline [extracellular space] | several | - | Slc7a6 and Slc3a2 | -
r2065: Amino Acid-Polyamine-Organocation (APC) TCDB:2.A.3.8.15 | l-leucine [cytosol] + l-citrulline [extracellular space] → l-citrulline [cytosol] + l-leucine [extracellular space] | several | - | (Slc7a6 or Slc7a9) and Slc3a2 | -
r1956: Y+LAT2 Utilized transport | l-citrulline [cytosol] + l-cysteine [extracellular space] + sodium [extracellular space] → l-cysteine [cytosol] + sodium [cytosol] + l-citrulline [extracellular space] | several | - | Slc7a6 and Slc3a2 | -
r2066: Amino Acid-Polyamine-Organocation (APC) TCDB:2.A.3.8.15 | l-proline [cytosol] + l-citrulline [extracellular space] → l-citrulline [cytosol] + l-proline [extracellular space] | several | - | (Slc7a6 or Slc7a9) and Slc3a2 | -
r1961: Y+LAT2 Utilized transport | l-citrulline [cytosol] + l-leucine [extracellular space] + sodium [extracellular space] → l-leucine [cytosol] + sodium [cytosol] + l-citrulline [extracellular space] | several | - | Slc7a6 and Slc3a2 | -
r2068: Amino Acid-Polyamine-Organocation (APC) TCDB:2.A.3.8.15 | l-valine [cytosol] + l-citrulline [extracellular space] → l-citrulline [cytosol] + l-valine [extracellular space] | several | - | (Slc7a6 or Slc7a9) and Slc3a2 | -
r1966: Y+LAT2 Utilized transport | l-citrulline [cytosol] + sodium [extracellular space] + l-proline [extracellular space] → l-proline [cytosol] + sodium [cytosol] + l-citrulline [extracellular space] | several | - | Slc7a6 and Slc3a2 | -
r2069: Amino Acid-Polyamine-Organocation (APC) TCDB:2.A.3.8.15 | l-threonine [cytosol] + l-citrulline [extracellular space] → l-citrulline [cytosol] + l-threonine [extracellular space] | several | - | (Slc7a6 or Slc7a9) and Slc3a2 | -
r1976: Y+LAT2 Utilized transport | l-citrulline [cytosol] + sodium [extracellular space] + l-valine [extracellular space] → l-valine [cytosol] + sodium [cytosol] + l-citrulline [extracellular space] | several | - | Slc7a6 and Slc3a2 | -
r2070: Amino Acid-Polyamine-Organocation (APC) TCDB:2.A.3.8.15 | l-homoserine [cytosol] + l-citrulline [extracellular space] → l-citrulline [cytosol] + l-homoserine [extracellular space] | several | - | (Slc7a6 or Slc7a9) and Slc3a2 | -
r1981: Y+LAT2 Utilized transport | l-citrulline [cytosol] + sodium [extracellular space] + l-threonine [extracellular space] → l-threonine [cytosol] + sodium [cytosol] + l-citrulline [extracellular space] | several | - | Slc7a6 and Slc3a2 | -
r2071: Amino Acid-Polyamine-Organocation (APC) TCDB:2.A.3.8.15 | l-isoleucine [cytosol] + l-citrulline [extracellular space] → l-citrulline [cytosol] + l-isoleucine [extracellular space] | several | - | (Slc7a6 or Slc7a9) and Slc3a2 | -
r1986: Y+LAT2 Utilized transport | l-citrulline [cytosol] + sodium [extracellular space] + l-homoserine [extracellular space] → l-homoserine [cytosol] + sodium [cytosol] + l-citrulline [extracellular space] | several | - | Slc7a6 and Slc3a2 | -
r1685: Y+LAT2 Utilized transport | l-homoserine [cytosol] + glycine [extracellular space] + sodium [extracellular space] → glycine [cytosol] + sodium [cytosol] + l-homoserine [extracellular space] | several | - | Slc7a6 and Slc3a2 | -
r1702: Y+LAT2 Utilized transport | glycine [cytosol] + sodium [extracellular space] + l-glutamine [extracellular space] → l-glutamine [cytosol] + glycine [extracellular space] + sodium [cytosol] | several | - | Slc7a6 and Slc3a2 | -
CYSGLNNaEx: L-cysteine/L-glutamine Na-dependent exchange (Cys-L in) | l-glutamine [cytosol] + l-cysteine [extracellular space] + sodium [extracellular space] → l-cysteine [cytosol] + sodium [cytosol] + l-glutamine [extracellular space] | several | - | Slc1a5 | -
CYStec: L-cysteine transport via diffusion (extracellular to cytosol) | l-cysteine [extracellular space] ⇌ l-cysteine [cytosol] | several | - | Slc43a2 | -
GLNCYSNaEx: L-cysteine/L-glutamine Na-dependent exchange (Gln-L in) | l-cysteine [cytosol] + sodium [extracellular space] + l-glutamine [extracellular space] → l-glutamine [cytosol] + l-cysteine [extracellular space] + sodium [cytosol] | several | - | Slc1a5 | -
CYSSERNaEx: L-serine/L-cysteine Na-dependent exchange (Cys-L in) | l-serine [cytosol] + l-cysteine [extracellular space] + sodium [extracellular space] → l-cysteine [cytosol] + sodium [cytosol] + l-serine [extracellular space] | several | - | Slc1a5 | -
SERCYSNaEx: L-serine/L-cysteine Na-dependent exchange (Ser-L in) | l-cysteine [cytosol] + sodium [extracellular space] + l-serine [extracellular space] → l-serine [cytosol] + l-cysteine [extracellular space] + sodium [cytosol] | several | - | Slc1a5 | -
CYSTHRNaEx: L-cysteine/L-threonine Na-dependent exchange (Cys-L in) | l-threonine [cytosol] + l-cysteine [extracellular space] + sodium [extracellular space] → l-cysteine [cytosol] + sodium [cytosol] + l-threonine [extracellular space] | several | - | Slc1a5 | -
THRCYSNaEx: L-cysteine/L-threonine Na-dependent exchange (Thr-L in) | l-cysteine [cytosol] + sodium [extracellular space] + l-threonine [extracellular space] → l-threonine [cytosol] + l-cysteine [extracellular space] + sodium [cytosol] | several | - | Slc1a5 | -
r1792: Y+LAT2 Utilized transport | glycine [cytosol] + l-cysteine [extracellular space] + sodium [extracellular space] → l-cysteine [cytosol] + glycine [extracellular space] + sodium [cytosol] | several | - | Slc7a6 and Slc3a2 | -
r1679: Y+LAT2 Utilized transport | l-cysteine [cytosol] + glycine [extracellular space] + sodium [extracellular space] → glycine [cytosol] + l-cysteine [extracellular space] + sodium [cytosol] | several | - | Slc7a6 and Slc3a2 | -
r1796: Y+LAT2 Utilized transport | l-methionine [cytosol] + l-cysteine [extracellular space] + sodium [extracellular space] → l-cysteine [cytosol] + sodium [cytosol] + l-methionine [extracellular space] | several | - | Slc7a6 and Slc3a2 | -
r1739: Y+LAT2 Utilized transport | l-cysteine [cytosol] + sodium [extracellular space] + l-methionine [extracellular space] → l-methionine [cytosol] + l-cysteine [extracellular space] + sodium [cytosol] | several | - | Slc7a6 and Slc3a2 | -
r1797: Y+LAT2 Utilized transport | l-tryptophan [cytosol] + l-cysteine [extracellular space] + sodium [extracellular space] → l-cysteine [cytosol] + sodium [cytosol] + l-tryptophan [extracellular space] | several | - | Slc7a6 and Slc3a2 | -
r1754: Y+LAT2 Utilized transport | l-cysteine [cytosol] + sodium [extracellular space] + l-tryptophan [extracellular space] → l-tryptophan [cytosol] + l-cysteine [extracellular space] + sodium [cytosol] | several | - | Slc7a6 and Slc3a2 | -
r1798: Y+LAT2 Utilized transport | l-phenylalanine [cytosol] + l-cysteine [extracellular space] + sodium [extracellular space] → l-cysteine [cytosol] + sodium [cytosol] + l-phenylalanine [extracellular space] | several | - | Slc7a6 and Slc3a2 | -
r1769: Y+LAT2 Utilized transport | l-cysteine [cytosol] + sodium [extracellular space] + l-phenylalanine [extracellular space] → l-phenylalanine [cytosol] + l-cysteine [extracellular space] + sodium [cytosol] | several | - | Slc7a6 and Slc3a2 | -
r1799: Y+LAT2 Utilized transport | l-tyrosine [cytosol] + l-cysteine [extracellular space] + sodium [extracellular space] → l-cysteine [cytosol] + sodium [cytosol] + l-tyrosine [extracellular space] | several | - | Slc7a6 and Slc3a2 | -
r1784: Y+LAT2 Utilized transport | l-cysteine [cytosol] + sodium [extracellular space] + l-tyrosine [extracellular space] → l-tyrosine [cytosol] + l-cysteine [extracellular space] + sodium [cytosol] | several | - | Slc7a6 and Slc3a2 | -
r1800: Y+LAT2 Utilized transport | l-leucine [cytosol] + l-cysteine [extracellular space] + sodium [extracellular space] → l-cysteine [cytosol] + l-leucine [extracellular space] + sodium [cytosol] | several | - | Slc7a6 and Slc3a2 | -
r1815: Y+LAT2 Utilized transport | l-cysteine [cytosol] + l-leucine [extracellular space] + sodium [extracellular space] → l-leucine [cytosol] + l-cysteine [extracellular space] + sodium [cytosol] | several | - | Slc7a6 and Slc3a2 | -
r1801: Y+LAT2 Utilized transport | l-proline [cytosol] + l-cysteine [extracellular space] + sodium [extracellular space] → l-cysteine [cytosol] + sodium [cytosol] + l-proline [extracellular space] | several | - | Slc7a6 and Slc3a2 | -
r1830: Y+LAT2 Utilized transport | l-cysteine [cytosol] + sodium [extracellular space] + l-proline [extracellular space] → l-proline [cytosol] + l-cysteine [extracellular space] + sodium [cytosol] | several | - | Slc7a6 and Slc3a2 | -
r1803: Y+LAT2 Utilized transport | l-valine [cytosol] + l-cysteine [extracellular space] + sodium [extracellular space] → l-cysteine [cytosol] + sodium [cytosol] + l-valine [extracellular space] | several | - | Slc7a6 and Slc3a2 | -
r1860: Y+LAT2 Utilized transport | l-cysteine [cytosol] + sodium [extracellular space] + l-valine [extracellular space] → l-valine [cytosol] + l-cysteine [extracellular space] + sodium [cytosol] | several | - | Slc7a6 and Slc3a2 | -
r1805: Y+LAT2 Utilized transport | l-homoserine [cytosol] + l-cysteine [extracellular space] + sodium [extracellular space] → l-cysteine [cytosol] + sodium [cytosol] + l-homoserine [extracellular space] | several | - | Slc7a6 and Slc3a2 | -
r1890: Y+LAT2 Utilized transport | l-cysteine [cytosol] + sodium [extracellular space] + l-homoserine [extracellular space] → l-homoserine [cytosol] + l-cysteine [extracellular space] + sodium [cytosol] | several | - | Slc7a6 and Slc3a2 | -
r1806: Y+LAT2 Utilized transport | l-isoleucine [cytosol] + l-cysteine [extracellular space] + sodium [extracellular space] → l-cysteine [cytosol] + sodium [cytosol] + l-isoleucine [extracellular space] | several | - | Slc7a6 and Slc3a2 | -
r1905: Y+LAT2 Utilized transport | l-cysteine [cytosol] + sodium [extracellular space] + l-isoleucine [extracellular space] → l-isoleucine [cytosol] + l-cysteine [extracellular space] + sodium [cytosol] | several | - | Slc7a6 and Slc3a2 | -
r1952: Y+LAT2 Utilized transport | l-lysinium(1+) [cytosol] + l-cysteine [extracellular space] + sodium [extracellular space] → l-cysteine [cytosol] + sodium [cytosol] + l-lysinium(1+) [extracellular space] | several | - | Slc7a6 and Slc3a2 | -
r2000: Amino Acid-Polyamine-Organocation (APC) TCDB:2.A.3.8.15 | l-cysteine [cytosol] + l-lysinium(1+) [extracellular space] → l-lysinium(1+) [cytosol] + l-cysteine [extracellular space] | several | - | (Slc7a6 or Slc7a9) and Slc3a2 | -
r1954: Y+LAT2 Utilized transport | ornithine [cytosol] + l-cysteine [extracellular space] + sodium [extracellular space] → ornithine [extracellular space] + l-cysteine [cytosol] + sodium [cytosol] | several | - | Slc7a6 and Slc3a2 | -
r2032: Amino Acid-Polyamine-Organocation (APC) TCDB:2.A.3.8.15 | ornithine [extracellular space] + l-cysteine [cytosol] → ornithine [cytosol] + l-cysteine [extracellular space] | several | - | (Slc7a6 or Slc7a9) and Slc3a2 | -
r1955: Y+LAT2 Utilized transport | l-histidine [cytosol] + l-cysteine [extracellular space] + sodium [extracellular space] → l-cysteine [cytosol] + sodium [cytosol] + l-histidine [extracellular space] | several | - | Slc7a6 and Slc3a2 | -
r2048: Amino Acid-Polyamine-Organocation (APC) TCDB:2.A.3.8.15 | l-cysteine [cytosol] + l-histidine [extracellular space] → l-histidine [cytosol] + l-cysteine [extracellular space] | several | - | (Slc7a6 or Slc7a9) and Slc3a2 | -
r1670: Y+LAT2 Utilized transport | ornithine [extracellular space] + l-histidine [cytosol] ⇌ ornithine [cytosol] + l-histidine [extracellular space] | several | - | Slc7a6 and Slc3a2 | -
r2040: Amino Acid-Polyamine-Organocation (APC) TCDB:2.A.3.8.15 | glycine [cytosol] + l-histidine [extracellular space] → l-histidine [cytosol] + glycine [extracellular space] | several | - | (Slc7a6 or Slc7a9) and Slc3a2 | -
GLYt4: glycine transport via sodium symport | glycine [extracellular space] + sodium [extracellular space] → glycine [cytosol] + sodium [cytosol] | several | - | Slc38a1 or Slc38a2 or Slc38a4 | -
r1717: Y+LAT2 Utilized transport | glycine [cytosol] + sodium [extracellular space] + l-serine [extracellular space] → l-serine [cytosol] + glycine [extracellular space] + sodium [cytosol] | several | - | Slc7a6 and Slc3a2 | -
r1673: Y+LAT2 Utilized transport | l-glutamine [cytosol] + glycine [extracellular space] + sodium [extracellular space] → glycine [cytosol] + sodium [cytosol] + l-glutamine [extracellular space] | several | - | Slc7a6 and Slc3a2 | -
GLNSERNaEx: L-serine/L-glutamine Na-dependent exchange (Gln-L in) | l-serine [cytosol] + sodium [extracellular space] + l-glutamine [extracellular space] → l-glutamine [cytosol] + sodium [cytosol] + l-serine [extracellular space] | several | - | Slc1a5 | -
SERGLNNaEx: L-serine/L-glutamine Na-dependent exchange (Ser-L in) | l-glutamine [cytosol] + sodium [extracellular space] + l-serine [extracellular space] → l-serine [cytosol] + sodium [cytosol] + l-glutamine [extracellular space] | several | - | Slc1a5 | -
GLNt4: L-glutamine transport via sodium symport | sodium [extracellular space] + l-glutamine [extracellular space] → l-glutamine [cytosol] + sodium [cytosol] | several | - | Slc38a1 or Slc38a2 or Slc38a4 | -
THRGLNNaEx: L-threonine/L-glutamine Na-dependent exchange (Thr-L in) | l-glutamine [cytosol] + sodium [extracellular space] + l-threonine [extracellular space] → l-threonine [cytosol] + sodium [cytosol] + l-glutamine [extracellular space] | several | - | Slc1a5 | -
GLNTHRNaEx: L-threonine/L-glutamine Na-dependent exchange (Gln-L in) | l-threonine [cytosol] + sodium [extracellular space] + l-glutamine [extracellular space] → l-glutamine [cytosol] + sodium [cytosol] + l-threonine [extracellular space] | several | - | Slc1a5 | -
r1734: Y+LAT2 Utilized transport | l-glutamine [cytosol] + sodium [extracellular space] + l-methionine [extracellular space] → l-methionine [cytosol] + sodium [cytosol] + l-glutamine [extracellular space] | several | - | Slc7a6 and Slc3a2 | -
r1705: Y+LAT2 Utilized transport | l-methionine [cytosol] + sodium [extracellular space] + l-glutamine [extracellular space] → l-glutamine [cytosol] + sodium [cytosol] + l-methionine [extracellular space] | several | - | Slc7a6 and Slc3a2 | -
r1749: Y+LAT2 Utilized transport | l-glutamine [cytosol] + sodium [extracellular space] + l-tryptophan [extracellular space] → l-tryptophan [cytosol] + sodium [cytosol] + l-glutamine [extracellular space] | several | - | Slc7a6 and Slc3a2 | -
r1706: Y+LAT2 Utilized transport | l-tryptophan [cytosol] + sodium [extracellular space] + l-glutamine [extracellular space] → l-glutamine [cytosol] + sodium [cytosol] + l-tryptophan [extracellular space] | several | - | Slc7a6 and Slc3a2 | -
r1764: Y+LAT2 Utilized transport | l-glutamine [cytosol] + sodium [extracellular space] + l-phenylalanine [extracellular space] → l-phenylalanine [cytosol] + sodium [cytosol] + l-glutamine [extracellular space] | several | - | Slc7a6 and Slc3a2 | -
r1707: Y+LAT2 Utilized transport | l-phenylalanine [cytosol] + sodium [extracellular space] + l-glutamine [extracellular space] → l-glutamine [cytosol] + sodium [cytosol] + l-phenylalanine [extracellular space] | several | - | Slc7a6 and Slc3a2 | -
r1779: Y+LAT2 Utilized transport | l-glutamine [cytosol] + sodium [extracellular space] + l-tyrosine [extracellular space] → l-tyrosine [cytosol] + sodium [cytosol] + l-glutamine [extracellular space] | several | - | Slc7a6 and Slc3a2 | -
r1708: Y+LAT2 Utilized transport | l-tyrosine [cytosol] + sodium [extracellular space] + l-glutamine [extracellular space] → l-glutamine [cytosol] + sodium [cytosol] + l-tyrosine [extracellular space] | several | - | Slc7a6 and Slc3a2 | -
r1809: Y+LAT2 Utilized transport | l-glutamine [cytosol] + l-leucine [extracellular space] + sodium [extracellular space] → l-leucine [cytosol] + sodium [cytosol] + l-glutamine [extracellular space] | several | - | Slc7a6 and Slc3a2 | -
r1710: Y+LAT2 Utilized transport | l-leucine [cytosol] + sodium [extracellular space] + l-glutamine [extracellular space] → l-glutamine [cytosol] + l-leucine [extracellular space] + sodium [cytosol] | several | - | Slc7a6 and Slc3a2 | -
r1824: Y+LAT2 Utilized transport | l-glutamine [cytosol] + sodium [extracellular space] + l-proline [extracellular space] → l-proline [cytosol] + sodium [cytosol] + l-glutamine [extracellular space] | several | - | Slc7a6 and Slc3a2 | -
r1711: Y+LAT2 Utilized transport | l-proline [cytosol] + sodium [extracellular space] + l-glutamine [extracellular space] → l-glutamine [cytosol] + sodium [cytosol] + l-proline [extracellular space] | several | - | Slc7a6 and Slc3a2 | -
r1854: Y+LAT2 Utilized transport | l-glutamine [cytosol] + sodium [extracellular space] + l-valine [extracellular space] → l-valine [cytosol] + sodium [cytosol] + l-glutamine [extracellular space] | several | - | Slc7a6 and Slc3a2 | -
r1713: Y+LAT2 Utilized transport | l-valine [cytosol] + sodium [extracellular space] + l-glutamine [extracellular space] → l-glutamine [cytosol] + sodium [cytosol] + l-valine [extracellular space] | several | - | Slc7a6 and Slc3a2 | -
r1884: Y+LAT2 Utilized transport | l-glutamine [cytosol] + sodium [extracellular space] + l-homoserine [extracellular space] → l-homoserine [cytosol] + sodium [cytosol] + l-glutamine [extracellular space] | several | - | Slc7a6 and Slc3a2 | -
r1715: Y+LAT2 Utilized transport | l-homoserine [cytosol] + sodium [extracellular space] + l-glutamine [extracellular space] → l-glutamine [cytosol] + sodium [cytosol] + l-homoserine [extracellular space] | several | - | Slc7a6 and Slc3a2 | -
r1899: Y+LAT2 Utilized transport | l-glutamine [cytosol] + sodium [extracellular space] + l-isoleucine [extracellular space] → l-isoleucine [cytosol] + sodium [cytosol] + l-glutamine [extracellular space] | several | - | Slc7a6 and Slc3a2 | -
r1716: Y+LAT2 Utilized transport | l-isoleucine [cytosol] + sodium [extracellular space] + l-glutamine [extracellular space] → l-glutamine [cytosol] + sodium [cytosol] + l-isoleucine [extracellular space] | several | - | Slc7a6 and Slc3a2 | -
r1994: Amino Acid-Polyamine-Organocation (APC) TCDB:2.A.3.8.15 | l-glutamine [cytosol] + l-lysinium(1+) [extracellular space] → l-lysinium(1+) [cytosol] + l-glutamine [extracellular space] | several | - | (Slc7a6 or Slc7a9) and Slc3a2 | -
r1922: Y+LAT2 Utilized transport | l-lysinium(1+) [cytosol] + sodium [extracellular space] + l-glutamine [extracellular space] → l-glutamine [cytosol] + sodium [cytosol] + l-lysinium(1+) [extracellular space] | several | - | Slc7a6 and Slc3a2 | -
r2026: Amino Acid-Polyamine-Organocation (APC) TCDB:2.A.3.8.15 | l-glutamine [cytosol] + ornithine [extracellular space] → ornithine [cytosol] + l-glutamine [extracellular space] | several | - | (Slc7a6 or Slc7a9) and Slc3a2 | -
r1924: Y+LAT2 Utilized transport | ornithine [cytosol] + sodium [extracellular space] + l-glutamine [extracellular space] → l-glutamine [cytosol] + ornithine [extracellular space] + sodium [cytosol] | several | - | Slc7a6 and Slc3a2 | -
r2042: Amino Acid-Polyamine-Organocation (APC) TCDB:2.A.3.8.15 | l-glutamine [cytosol] + l-histidine [extracellular space] → l-histidine [cytosol] + l-glutamine [extracellular space] | several | - | (Slc7a6 or Slc7a9) and Slc3a2 | -
r1925: Y+LAT2 Utilized transport | l-histidine [cytosol] + sodium [extracellular space] + l-glutamine [extracellular space] → l-glutamine [cytosol] + sodium [cytosol] + l-histidine [extracellular space] | several | - | Slc7a6 and Slc3a2 | -
r2043: Amino Acid-Polyamine-Organocation (APC) TCDB:2.A.3.8.15 | l-serine [cytosol] + l-histidine [extracellular space] → l-histidine [cytosol] + l-serine [extracellular space] | several | - | (Slc7a6 or Slc7a9) and Slc3a2 | -
r1915: Y+LAT2 Utilized transport | l-histidine [cytosol] + glycine [extracellular space] + sodium [extracellular space] → glycine [cytosol] + sodium [cytosol] + l-histidine [extracellular space] | several | - | Slc7a6 and Slc3a2 | -
r1732: Y+LAT2 Utilized transport | glycine [cytosol] + sodium [extracellular space] + l-methionine [extracellular space] → l-methionine [cytosol] + glycine [extracellular space] + sodium [cytosol] | several | - | Slc7a6 and Slc3a2 | -
r1674: Y+LAT2 Utilized transport | l-serine [cytosol] + glycine [extracellular space] + sodium [extracellular space] → glycine [cytosol] + sodium [cytosol] + l-serine [extracellular space] | several | - | Slc7a6 and Slc3a2 | -
r1747: Y+LAT2 Utilized transport | glycine [cytosol] + sodium [extracellular space] + l-tryptophan [extracellular space] → l-tryptophan [cytosol] + glycine [extracellular space] + sodium [cytosol] | several | - | Slc7a6 and Slc3a2 | -
r1675: Y+LAT2 Utilized transport | l-methionine [cytosol] + glycine [extracellular space] + sodium [extracellular space] → glycine [cytosol] + sodium [cytosol] + l-methionine [extracellular space] | several | - | Slc7a6 and Slc3a2 | -
r1762: Y+LAT2 Utilized transport | glycine [cytosol] + sodium [extracellular space] + l-phenylalanine [extracellular space] → l-phenylalanine [cytosol] + glycine [extracellular space] + sodium [cytosol] | several | - | Slc7a6 and Slc3a2 | -
r1676: Y+LAT2 Utilized transport | l-tryptophan [cytosol] + glycine [extracellular space] + sodium [extracellular space] → glycine [cytosol] + sodium [cytosol] + l-tryptophan [extracellular space] | several | - | Slc7a6 and Slc3a2 | -
r1777: Y+LAT2 Utilized transport | glycine [cytosol] + sodium [extracellular space] + l-tyrosine [extracellular space] → l-tyrosine [cytosol] + glycine [extracellular space] + sodium [cytosol] | several | - | Slc7a6 and Slc3a2 | -
r1677: Y+LAT2 Utilized transport | l-phenylalanine [cytosol] + glycine [extracellular space] + sodium [extracellular space] → glycine [cytosol] + sodium [cytosol] + l-phenylalanine [extracellular space] | several | - | Slc7a6 and Slc3a2 | -
r1807: Y+LAT2 Utilized transport | glycine [cytosol] + l-leucine [extracellular space] + sodium [extracellular space] → l-leucine [cytosol] + glycine [extracellular space] + sodium [cytosol] | several | - | Slc7a6 and Slc3a2 | -
r1678: Y+LAT2 Utilized transport | l-tyrosine [cytosol] + glycine [extracellular space] + sodium [extracellular space] → glycine [cytosol] + sodium [cytosol] + l-tyrosine [extracellular space] | several | - | Slc7a6 and Slc3a2 | -
r1822: Y+LAT2 Utilized transport | glycine [cytosol] + sodium [extracellular space] + l-proline [extracellular space] → l-proline [cytosol] + glycine [extracellular space] + sodium [cytosol] | several | - | Slc7a6 and Slc3a2 | -
r1680: Y+LAT2 Utilized transport | l-leucine [cytosol] + glycine [extracellular space] + sodium [extracellular space] → glycine [cytosol] + l-leucine [extracellular space] + sodium [cytosol] | several | - | Slc7a6 and Slc3a2 | -
r1852: Y+LAT2 Utilized transport | glycine [cytosol] + sodium [extracellular space] + l-valine [extracellular space] → l-valine [cytosol] + glycine [extracellular space] + sodium [cytosol] | several | - | Slc7a6 and Slc3a2 | -
r1681: Y+LAT2 Utilized transport | l-proline [cytosol] + glycine [extracellular space] + sodium [extracellular space] → glycine [cytosol] + sodium [cytosol] + l-proline [extracellular space] | several | - | Slc7a6 and Slc3a2 | -
r1867: Y+LAT2 Utilized transport | glycine [cytosol] + sodium [extracellular space] + l-threonine [extracellular space] → l-threonine [cytosol] + glycine [extracellular space] + sodium [cytosol] | several | - | Slc7a6 and Slc3a2 | -
r1683: Y+LAT2 Utilized transport | l-valine [cytosol] + glycine [extracellular space] + sodium [extracellular space] → glycine [cytosol] + sodium [cytosol] + l-valine [extracellular space] | several | - | Slc7a6 and Slc3a2 | -
r1882: Y+LAT2 Utilized transport | glycine [cytosol] + sodium [extracellular space] + l-homoserine [extracellular space] → l-homoserine [cytosol] + glycine [extracellular space] + sodium [cytosol] | several | - | Slc7a6 and Slc3a2 | -
r1684: Y+LAT2 Utilized transport | l-threonine [cytosol] + glycine [extracellular space] + sodium [extracellular space] → glycine [cytosol] + sodium [cytosol] + l-threonine [extracellular space] | several | - | Slc7a6 and Slc3a2 | -
r1897: Y+LAT2 Utilized transport | glycine [cytosol] + sodium [extracellular space] + l-isoleucine [extracellular space] → l-isoleucine [cytosol] + glycine [extracellular space] + sodium [cytosol] | several | - | Slc7a6 and Slc3a2 | -
r1686: Y+LAT2 Utilized transport | l-isoleucine [cytosol] + glycine [extracellular space] + sodium [extracellular space] → glycine [cytosol] + sodium [cytosol] + l-isoleucine [extracellular space] | several | - | Slc7a6 and Slc3a2 | -
r1992: Amino Acid-Polyamine-Organocation (APC) TCDB:2.A.3.8.15 | glycine [cytosol] + l-lysinium(1+) [extracellular space] → l-lysinium(1+) [cytosol] + glycine [extracellular space] | several | - | Slc7a6 and Slc3a2 | -
r1912: Y+LAT2 Utilized transport | l-lysinium(1+) [cytosol] + glycine [extracellular space] + sodium [extracellular space] → glycine [cytosol] + sodium [cytosol] + l-lysinium(1+) [extracellular space] | several | - | Slc7a6 and Slc3a2 | -
r2024: Amino Acid-Polyamine-Organocation (APC) TCDB:2.A.3.8.15 | ornithine [extracellular space] + glycine [cytosol] → ornithine [cytosol] + glycine [extracellular space] | several | - | (Slc7a6 or Slc7a9) and Slc3a2 | -
r1914: Y+LAT2 Utilized transport | ornithine [cytosol] + glycine [extracellular space] + sodium [extracellular space] → ornithine [extracellular space] + glycine [cytosol] + sodium [cytosol] | several | - | Slc7a6 and Slc3a2 | -
r1664: Y+LAT2 Utilized transport | ornithine [cytosol] + l-lysinium(1+) [extracellular space] ⇌ ornithine [extracellular space] + l-lysinium(1+) [cytosol] | several | - | Slc7a6 and Slc3a2 | -
r1932: Y+LAT2 Utilized transport | l-lysinium(1+) [cytosol] + sodium [extracellular space] + l-methionine [extracellular space] → l-methionine [cytosol] + sodium [cytosol] + l-lysinium(1+) [extracellular space] | several | - | Slc7a6 and Slc3a2 | -
r1995: Amino Acid-Polyamine-Organocation (APC) TCDB:2.A.3.8.15 | l-serine [cytosol] + l-lysinium(1+) [extracellular space] → l-lysinium(1+) [cytosol] + l-serine [extracellular space] | several | - | (Slc7a6 or Slc7a9) and Slc3a2 | -
r1937: Y+LAT2 Utilized transport | l-lysinium(1+) [cytosol] + sodium [extracellular space] + l-tryptophan [extracellular space] → l-tryptophan [cytosol] + sodium [cytosol] + l-lysinium(1+) [extracellular space] | several | - | Slc7a6 and Slc3a2 | -
r1996: Amino Acid-Polyamine-Organocation (APC) TCDB:2.A.3.8.15 | l-methionine [cytosol] + l-lysinium(1+) [extracellular space] → l-lysinium(1+) [cytosol] + l-methionine [extracellular space] | several | - | (Slc7a6 or Slc7a9) and Slc3a2 | -